Glycolysis/gluconeogenesis in Streptococcus agalactiae MRI Z1 025
Subsystem of AGORA2 Streptococcus agalactiae MRI Z1 025, a genome-scale metabolic model of Streptococcus agalactiae MRI Z1 025, version 2.01. It holds 32 reactions and 49 genes.

reaction | equation | compartment | EC | gene rule | PMID
6-phospho-beta-glucosidase | Water + Salicin 6-phosphate => 2-(Hydroxymethyl)phenol + D-Glucose 6-phosphate | cytosol | 3.2.1.86 | SAG0143_RS111550 or SAG0143_RS116435 or WP_000215675.1 or WP_000989485.1 | -
alpha-D-Glucose 6-phosphate ketol-isomerase | D-Glucose 6-phosphate <=> beta-D-glucose 6-phosphate | cytosol | 5.3.1.9 | QOR44_RS02235 [WP_000148892.1] or SAG0143_RS119780 | -
beta-D-Glucose 6-phosphate ketol-isomerase | beta-D-glucose 6-phosphate <=> D-Fructose 6-phosphate | cytosol | 5.3.1.9 | QOR44_RS02235 [WP_000148892.1] or SAG0143_RS119780 | -
Phosphofructokinase | ATP + D-Fructose 6-phosphate => ADP + D-Fructose 1,6-bisphosphate + proton | cytosol | 2.7.1.11 | 1154867.3.890_22.peg | -
Fructose-Bisphosphate Aldolase | D-Fructose 1,6-bisphosphate <=> Dihydroxyacetone phosphate + Glyceraldehyde 3-phosphate | cytosol | 4.1.2.13 | 1154867.3.831_5.peg | -
Triose-Phosphate Isomerase | Dihydroxyacetone phosphate <=> Glyceraldehyde 3-phosphate | cytosol | 5.3.1.1 | 1154867.3.1040_45.peg | -
glyceraldehyde-3-phosphate dehydrogenase (NADP+) irreversible | Glyceraldehyde 3-phosphate + Water + Nicotinamide adenine dinucleotide phosphate => 3-Phospho-D-glycerate + 2 proton + Nicotinamide adenine dinucleotide phosphate - reduced | cytosol | - | SAG0143_RS116590 | -
Phosphoglycerate Kinase | 3-Phospho-D-glycerate + ATP <=> 3-Phospho-D-glyceroyl phosphate + ADP | cytosol | 2.7.2.3 | 1154867.3.1630_30.peg | -
Glyceraldehyde-3-Phosphate Dehydrogenase | Glyceraldehyde 3-phosphate + Nicotinamide adenine dinucleotide + hydrogenphosphate <=> 3-Phospho-D-glyceroyl phosphate + proton + Nicotinamide adenine dinucleotide - reduced | cytosol | 1.2.1.12, 1.2.1.59 | - | -
D-Glyceraldehyde-3-phosphate:NADP+ oxidoreductase(phosphorylating) | Glyceraldehyde 3-phosphate + Nicotinamide adenine dinucleotide phosphate + hydrogenphosphate <=> 3-Phospho-D-glyceroyl phosphate + proton + Nicotinamide adenine dinucleotide phosphate - reduced | cytosol | 1.2.1.13, 1.2.1.59 | 1154867.3.981_12.peg | -
Phosphoglycerate Mutase | D-Glycerate 2-phosphate <=> 3-Phospho-D-glycerate | cytosol | 5.4.2.1, 5.4.2.11, 5.4.2.12 | 1154867.3.1039_33.peg | -
Fructose-Bisphosphatase | D-Fructose 1,6-bisphosphate + Water => D-Fructose 6-phosphate + hydrogenphosphate | cytosol | 3.1.3.11 | 1154867.3.1768_9.peg | -
Glucose-6-Phosphate Isomerase | D-Glucose 6-phosphate <=> D-Fructose 6-phosphate | cytosol | 5.3.1.9 | 1154867.3.322_27.peg | -
Phosphoglucomutase | D-Glucose 1-phosphate <=> D-Glucose 6-phosphate | cytosol | 5.4.2.2, 5.4.2.5, 5.4.2.8 | SAG0143_RS111720 or QOR44_RS02715 [WP_001106845.1] or WP_000222543.1 | -
Salicin 6 phosphate glucohydrolase | Water + Salicin 6-phosphate => 2-(Hydroxymethyl)phenol + beta-D-glucose 6-phosphate | cytosol | 3.2.1.86 | (SAG0143_RS111550 or SAG0143_RS116435 or WP_000215675.1 or WP_000989485.1) or (SAG0143_RS116435 or WP_000215675.1 or WP_000989485.1 or SAG0143_RS111550) | -
Arbutin 6-phosphate glucohydrolase | Arbutin 6-phosphate + Water => D-Glucose 6-phosphate + Hydroquinone | cytosol | 3.2.1.86 | SAG0143_RS111550 or WP_000215675.1 or WP_000989485.1 or SAG0143_RS116435 | -
Arbutin 6-phosphate glucohydrolase | Arbutin 6-phosphate + Water => beta-D-glucose 6-phosphate + Hydroquinone | cytosol | 3.2.1.86 | (SAG0143_RS116435 or WP_000989485.1 or WP_000215675.1 or SAG0143_RS111550) or (SAG0143_RS111550 or WP_000989485.1 or WP_000215675.1 or SAG0143_RS116435) | -
Acetyl Coenzyme A Synthetase | Acetate + ATP + Coenzyme A => Acetyl-CoA + AMP + Diphosphate | cytosol | 6.2.1.1 | - | -
pyruvate dehydrogenase (dihydrolipoamide) reversible | S-Acetyldihydrolipoamide + Coenzyme A <=> Acetyl-CoA + dihydrolipoamide | cytosol | 2.3.1.12 | SAG0143_RS116865 | -
pyruvate dehydrogenase (dihydrolipoamide dehydrogenase) | dihydrolipoamide + Nicotinamide adenine dinucleotide => proton + lipoamide + Nicotinamide adenine dinucleotide - reduced | cytosol | 1.8.1.4 | SAG0143_RS116870 or SAG0143_RS117375 | -
alcohol dehydrogenase (ethanol) | Ethanol + Nicotinamide adenine dinucleotide <=> Acetaldehyde + proton + Nicotinamide adenine dinucleotide - reduced | cytosol | 1.1.1.1, 1.1.1.71 | (SAG0143_RS114725 or SAG0143_RS114720 or QOR44_RS07990 [WP_001200719.1]) or (QOR44_RS07990 [WP_001200719.1] or SAG0143_RS114725 or SAG0143_RS114720) | -
6-phospho-beta-glucosidase | 6-Phospho-beta-D-glucosyl-(1,4)-D-glucose + Water => D-Glucose 6-phosphate + D-glucose | cytosol | 3.2.1.86 | (SAG0143_RS116435 or WP_000215675.1 or WP_000989485.1 or SAG0143_RS111550) or (SAG0143_RS111550 or WP_000215675.1 or WP_000989485.1 or SAG0143_RS116435) | -
aldose 1-epimerase (glucose), reversible | beta D-glucose <=> D-glucose | cytosol | 5.1.3.3 | SAG0143_RS121035 or QOR44_RS02455 [WP_000119699.1] | -
Hexokinase (D-Glucose:ATP) | ATP + D-glucose => ADP + D-Glucose 6-phosphate + proton | cytosol | 2.7.1.1, 2.7.1.2 | SAG0143_RS112585 or QOR44_RS02610 [WP_000038547.1] | -
Enolase | D-Glycerate 2-phosphate <=> Water + Phosphoenolpyruvate | cytosol | 4.2.1.11 | 1154867.3.366_3.peg | -
Pyruvate Kinase | ADP + proton + Phosphoenolpyruvate => ATP + Pyruvate | cytosol | 2.7.1.40 | 1154867.3.889_36.peg | -
L-Lactate Dehydrogenase | L-lactate + Nicotinamide adenine dinucleotide <=> proton + Nicotinamide adenine dinucleotide - reduced + Pyruvate | cytosol | 1.1.1.27 | (QOR44_RS04470 [WP_000127487.1] or WP_000197060.1 or SAG0143_RS117300 or SAG0143_RS117100) or (WP_000197060.1 or QOR44_RS04470 [WP_000127487.1] or SAG0143_RS117100 or SAG0143_RS117300) | -
Pyruvate,phosphate dikinase. | ATP + hydrogenphosphate + Pyruvate => AMP + proton + Phosphoenolpyruvate + Diphosphate | cytosol | 2.7.9.1 | SAG0143_RS117705 or WP_000448264.1 | -
fructose-1-phosphate kinase | ATP + D-Fructose 1-phosphate => ADP + D-Fructose 1,6-bisphosphate + proton | cytosol | 2.7.1.56 | (WP_000118168.1 or SAG0143_RS119165 or SAG0143_RS112185 or WP_000640758.1) and (SAG0143_RS112220 or SAG0143_RS113125 or WP_000604244.1 or WP_003050760.1 or SAG0143_RS112185) | -
glucose-1-phosphate adenylyltransferase | ATP + D-Glucose 1-phosphate + proton => ADP alpha-D-glucoside(2-) + Diphosphate | cytosol | 2.7.7.27 | (WP_000787290.1 or SAG0143_RS116735) and SAG0143_RS116740 | -
ATPD-glucose 6-phosphotransferase | ATP + beta D-glucose => ADP + beta-D-glucose 6-phosphate + proton | cytosol | 2.7.1.1 | QOR44_RS02610 [WP_000038547.1] or SAG0143_RS112585 | -
Phosphofructokinase | ATP + D-Tagatose 6-phosphate => ADP + proton + D-Tagatose 1,6-biphosphate | cytosol | 2.7.1.11 | ((WP_003050760.1 or SAG0143_RS112185 or SAG0143_RS112220 or SAG0143_RS113125 or WP_000604244.1) and (WP_000118168.1 or SAG0143_RS112185 or SAG0143_RS119165 or WP_000640758.1)) or SAG0143_RS117015 or SAG0143_RS117165 | -

Genes: SAG0143_RS111550, SAG0143_RS116435, WP_000215675.1, WP_000989485.1, SAG0143_RS114725, SAG0143_RS114720, QOR44_RS07990, SAG0143_RS116590, 1154867.3.366_3.peg, 1154867.3.831_5.peg, 1154867.3.1768_9.peg, WP_000118168.1, SAG0143_RS119165, SAG0143_RS112185, WP_000640758.1, SAG0143_RS112220, SAG0143_RS113125, WP_000604244.1, WP_003050760.1, QOR44_RS02235, SAG0143_RS119780, SAG0143_RS121035, QOR44_RS02455, 1154867.3.981_12.peg, WP_000787290.1, SAG0143_RS116735, SAG0143_RS116740, SAG0143_RS112585, QOR44_RS02610, QOR44_RS04470, WP_000197060.1, SAG0143_RS117300, SAG0143_RS117100, SAG0143_RS116865, SAG0143_RS116870, SAG0143_RS117375, 1154867.3.890_22.peg, SAG0143_RS117015, SAG0143_RS117165, 1154867.3.322_27.peg, 1154867.3.1630_30.peg, 1154867.3.1039_33.peg, SAG0143_RS111720, QOR44_RS02715, WP_000222543.1, SAG0143_RS117705, WP_000448264.1, 1154867.3.889_36.peg, 1154867.3.1040_45.peg